Membrane Lipid Metabolism in an organism or community that the file does not name
Subsystem of SRR9220403.asm1 (Gibbons-Lab/2021_microbiome_course_data), a genome-scale metabolic model of an organism or community that the file does not name. It holds 57 reactions and 23 genes.
The model file names no subsystems; reactions are grouped by the subsystem or pathway that their identifiers have in BiGG, VMH, KEGG or MetaCyc, so a group may be only a fragment of its pathway.

1. Acyl-CoA dehydrogenase (octadecanoyl-CoA) (ACOAD8f)
   FAD + Stearoyl-CoA (n-C18:0CoA) <-> FADH2 + Trans-Octadec-2-enoyl-CoA  (cytosol)
   Genes: k141_714_80 or k141_878_72

2. 3-cis-2-trans-enoyl-CoA isomerase (CTECOAI8), EC 5.3.3.8
   Octadecenoyl-CoA (n-C18:1CoA) <-> Trans-Octadec-2-enoyl-CoA  (cytosol)
   Genes: k141_209_91 or k141_369_78 or k141_59_6 or k141_878_75

3. 3-hydroxyacyl-CoA dehydratase (3-hydroxyoctadecanoyl-CoA) (ECOAH8), EC 4.2.1.134, 4.2.1.17
   (S)-3-Hydroxyoctadecanoyl-CoA <-> H2O + Trans-Octadec-2-enoyl-CoA  (cytosol)
   Genes: k141_209_91 or k141_369_157 or k141_369_78 or k141_59_6 or k141_878_75

4. 3-cis-2-trans-enoyl-CoA isomerase (CTECOAI6), EC 5.3.3.8
   Tetradecenoyl-CoA (n-C14:1CoA) <-> Trans-Tetradec-2-enoyl-CoA  (cytosol)
   Genes: k141_209_91 or k141_369_78 or k141_59_6 or k141_878_75

5. Acyl-CoA dehydrogenase (tetradecanoyl-CoA) (ACOAD6f), EC 1.3.3.6, 1.3.8.7, 1.3.8.8, 1.3.8.9, 1.3.99.-, 1.3.99.3
   FAD + Tetradecanoyl-CoA (n-C14:0CoA) <-> FADH2 + Trans-Tetradec-2-enoyl-CoA  (cytosol)
   Genes: k141_714_80 or k141_878_72

6. 3-hydroxyacyl-CoA dehydratase (3-hydroxytetradecanoyl-CoA) (ECOAH6), EC 4.2.1.17, 4.2.1.74
   (S)-3-Hydroxytetradecanoyl-CoA <-> H2O + Trans-Tetradec-2-enoyl-CoA  (cytosol)
   Genes: k141_209_91 or k141_362_5 or k141_369_157 or k141_369_78 or k141_59_6 or k141_878_75

7. 3-cis-2-trans-enoyl-CoA isomerase (CTECOAI7), EC 5.3.3.8
   Hexadecenoyl-CoA (n-C16:1CoA) <-> Trans-Hexadec-2-enoyl-CoA  (cytosol)
   Genes: k141_209_91 or k141_369_78 or k141_59_6 or k141_878_75

8. Acyl-CoA dehydrogenase (hexadecanoyl-CoA) (ACOAD7f), EC 1.3.3.6, 1.3.8.7, 1.3.8.8, 1.3.8.9, 1.3.99.-, 1.3.99.3
   FAD + Palmitoyl-CoA (n-C16:0CoA) <-> FADH2 + Trans-Hexadec-2-enoyl-CoA  (cytosol)
   Genes: k141_714_80 or k141_878_72

9. 3-hydroxyacyl-CoA dehydratase (3-hydroxyhexadecanoyl-CoA) (ECOAH7), EC 4.2.1.17, 4.2.1.74
   (S)-3-Hydroxyhexadecanoyl-CoA <-> H2O + Trans-Hexadec-2-enoyl-CoA  (cytosol)
   Genes: k141_209_91 or k141_362_5 or k141_369_157 or k141_369_78 or k141_59_6 or k141_878_75

10. 3-ketoacyl-CoA thiolase (ACACT10)
   3-Oxododecanoyl-CoA + CoA -> Acetyl-CoA + Decanoyl-CoA (n-C10:0CoA)  (cytosol)
   Genes: k141_209_90 or k141_369_158 or k141_369_34

11. Acetyl-CoA C-acetyltransferase (ACACT1r), EC 2.3.1.9
   2 Acetyl-CoA <-> Acetoacetyl-CoA + CoA  (cytosol)
   Genes: k141_209_90 or k141_369_158 or k141_369_34 or k141_822_29

12. 3-hydroxyacyl-CoA dehydrogenase (acetoacetyl-CoA) (HACD1), EC 1.1.1.35
   Acetoacetyl-CoA + H+ + NADH <-> (S)-3-Hydroxybutanoyl-CoA + NAD+  (cytosol)
   Genes: k141_170_1 or k141_209_91 or k141_369_157

13. 3-hydroxyacyl-CoA dehydratase (3-hydroxybutanoyl-CoA) (ECOAH1), EC 4.2.1.150, 4.2.1.17, 4.2.1.55
   (S)-3-Hydroxybutanoyl-CoA <-> Crotonoyl-CoA + H2O  (cytosol)
   Genes: k141_209_91 or k141_369_157 or k141_369_78 or k141_59_6 or k141_878_75

14. Acyl-CoA dehydrogenase (butanoyl-CoA) (ACOAD1fr)
   Crotonoyl-CoA + FADH2 -> Butanoyl-CoA + FAD  (cytosol)
   Genes: k141_103_4 or k141_707_1

15. Acetyl-CoA C-acyltransferase (butanoyl-CoA) (r) (ACACT2r), EC 2.3.1.16, 2.3.1.9
   Acetyl-CoA + Butanoyl-CoA <-> 3-Oxohexanoyl-CoA + CoA  (cytosol)
   Genes: k141_209_90 or k141_369_158 or k141_369_34 or k141_822_29

16. 3-ketoacyl-CoA thiolase (ACACT11)
   3-Oxohexanoyl-CoA + CoA -> Acetyl-CoA + Butanoyl-CoA  (cytosol)
   Genes: k141_209_90 or k141_369_158 or k141_369_34

17. Acetyl-CoA C-acyltransferase (hexanoyl-CoA) (r) (ACACT3r), EC 2.3.1.9
   Acetyl-CoA + Hexanoyl-CoA (n-C6:0CoA) <-> 3-Oxooctanoyl-CoA + CoA  (cytosol)
   Genes: k141_209_90 or k141_369_158 or k141_369_34 or k141_822_29

18. 3-ketoacyl-CoA thiolase (ACACT8)
   3-Oxooctanoyl-CoA + CoA -> Acetyl-CoA + Hexanoyl-CoA (n-C6:0CoA)  (cytosol)
   Genes: k141_209_90 or k141_369_158 or k141_369_34

19. Acetyl-CoA C-acyltransferase (octanoyl-CoA) (r) (ACACT4r), EC 2.3.1.16, 2.3.1.9
   Acetyl-CoA + Octanoyl-CoA (n-C8:0CoA) <-> 3-Oxodecanoyl-CoA + CoA  (cytosol)
   Genes: k141_209_90 or k141_369_158 or k141_369_34 or k141_822_29

20. 3-ketoacyl-CoA thiolase (ACACT13)
   3-Oxodecanoyl-CoA + CoA -> Acetyl-CoA + Octanoyl-CoA (n-C8:0CoA)  (cytosol)
   Genes: k141_209_90 or k141_369_158 or k141_369_34

21. Acetyl-CoA C-acyltransferase (decanoyl-CoA) (r) (ACACT5r), EC 2.3.1.9
   Acetyl-CoA + Decanoyl-CoA (n-C10:0CoA) <-> 3-Oxododecanoyl-CoA + CoA  (cytosol)
   Genes: k141_209_90 or k141_369_158 or k141_369_34 or k141_822_29

22. 3-hydroxyacyl-CoA dehydrogenase (3-oxododecanoyl-CoA) (HACD5), EC 1.1.1.211, 1.1.1.35
   3-Oxododecanoyl-CoA + H+ + NADH <-> (S)-3-Hydroxydodecanoyl-CoA + NAD+  (cytosol)
   Genes: k141_209_91 or k141_369_157

23. 3-hydroxyacyl-CoA dehydratase (3-hydroxydodecanoyl-CoA) (ECOAH5), EC 4.2.1.17, 4.2.1.74
   (S)-3-Hydroxydodecanoyl-CoA <-> Trans-Dodec-2-enoyl-CoA + H2O  (cytosol)
   Genes: k141_209_91 or k141_369_157 or k141_369_78 or k141_59_6 or k141_878_75

24. Acyl-CoA dehydrogenase (dodecanoyl-CoA) (ACOAD5f), EC 1.3.3.6, 1.3.8.7, 1.3.8.8, 1.3.99.-, 1.3.99.3
   Dodecanoyl-CoA (n-C12:0CoA) + FAD <-> Trans-Dodec-2-enoyl-CoA + FADH2  (cytosol)
   Genes: k141_714_80 or k141_878_72

25. 3-hydroxyacyl-CoA dehydrogenase (3-oxododecanoyl-CoA) (HACD5i), EC 1.1.1.211, 1.1.1.35
   (S)-3-Hydroxydodecanoyl-CoA + NAD+ -> 3-Oxododecanoyl-CoA + H+ + NADH  (cytosol)
   Genes: k141_209_91 or k141_369_157

26. Acetyl-CoA C-acyltransferase (dodecanoyl-CoA) (r) (ACACT6r), EC 2.3.1.16, 2.3.1.9
   Acetyl-CoA + Dodecanoyl-CoA (n-C12:0CoA) <-> 3-Oxotetradecanoyl-CoA + CoA  (cytosol)
   Genes: k141_209_90 or k141_369_158 or k141_369_34 or k141_822_29

27. 3-ketoacyl-CoA thiolase (ACACT9)
   3-Oxotetradecanoyl-CoA + CoA -> Acetyl-CoA + Dodecanoyl-CoA (n-C12:0CoA)  (cytosol)
   Genes: k141_209_90 or k141_369_158 or k141_369_34

28. Acetyl-CoA C-acyltransferase (tetradecanoyl-CoA) (r) (ACACT7r), EC 2.3.1.155, 2.3.1.16, 2.3.1.9
   Acetyl-CoA + Tetradecanoyl-CoA (n-C14:0CoA) <-> 3-Oxohexadecanoyl-CoA + CoA  (cytosol)
   Genes: k141_209_90 or k141_369_158 or k141_369_34 or k141_822_29

29. 3-ketoacyl-CoA thiolase (ACACT12)
   3-Oxohexadecanoyl-CoA + CoA -> Acetyl-CoA + Tetradecanoyl-CoA (n-C14:0CoA)  (cytosol)
   Genes: k141_209_90 or k141_369_158 or k141_369_34

30. Acetyl-CoA acyltransferase (hexadecanoyl-CoA), (r) (ACACT8r)
   3-Oxooctadecanoyl-CoA + CoA <-> Acetyl-CoA + Palmitoyl-CoA (n-C16:0CoA)  (cytosol)
   Genes: k141_209_90 or k141_369_158 or k141_369_34 or k141_822_29

31. Acetyl-CoA carboxylase (ACCOAC), EC 6.4.1.2
   Acetyl-CoA + ATP + Bicarbonate -> ADP + H+ + Malonyl CoA + Phosphate  (cytosol)
   Genes: k141_369_131 or k141_413_19 or k141_413_20 or k141_86_51 or (k141_369_131 and k141_413_19) or (k141_413_19 and k141_413_20) or (k141_413_19 and k141_86_51) or (k141_369_131 and k141_413_19 and k141_413_20 and k141_86_51)

32. Malonyl-CoA-ACP transacylase (MCOATA), EC 2.3.1.-, 2.3.1.0, 2.3.1.39, 2.3.1.85, 2.3.1.86
   Acyl carrier protein + Malonyl CoA <-> CoA + Malonyl-[acyl-carrier protein]  (cytosol)
   Genes: k141_435_13 or k141_682_52 or (k141_682_50 and k141_682_52)

33. Acetyl-CoA:oxalate CoA-transferase (ACOXT)
   Acetyl-CoA + Oxalate <-> Acetate + Oxalyl-CoA  (cytosol)
   Genes: k141_672_11

34. Acetyl-CoA C-acyltransferase (3-oxovaleryl-CoA) (VCACT)
   Acetyl-CoA + Propanoyl-CoA <-> 3-Ocopentanoyl-CoA + CoA  (cytosol)
   Genes: k141_209_90 or k141_369_34 or k141_822_29

35. 3-hydroxyacyl-CoA dehydrogenase (3-hydroxyacyl-CoA dehydrogenase (3-oxovaleryl-CoA)) (HVCD)
   3-Ocopentanoyl-CoA + H+ + NADH <-> 3-Hydroxypentoyl-CoA + NAD+  (cytosol)
   Genes: k141_209_91

36. 3-hydroxyacyl-CoA dehydratase (3-hydroxypentanoyl-CoA) (VECOAH)
   3-Hydroxypentoyl-CoA <-> H2O + Pent-2-enoyl-CoA  (cytosol)
   Genes: k141_209_91 or k141_369_78 or k141_59_6 or k141_878_75

37. 3-hydroxyacyl-CoA dehydrogenase (3-oxohexadecanoyl-CoA) (HACD7), EC 1.1.1.211, 1.1.1.35
   3-Oxohexadecanoyl-CoA + H+ + NADH <-> (S)-3-Hydroxyhexadecanoyl-CoA + NAD+  (cytosol)
   Genes: k141_209_91 or k141_369_157

38. 3-hydroxyacyl-CoA dehydrogenase (3-oxohexadecanoyl-CoA) (HACD7i), EC 1.1.1.211, 1.1.1.35
   (S)-3-Hydroxyhexadecanoyl-CoA + NAD+ -> 3-Oxohexadecanoyl-CoA + H+ + NADH  (cytosol)
   Genes: k141_209_91 or k141_369_157

39. 3-hydroxyacyl-CoA dehydrogenase (3-oxotetradecanoyl-CoA) (HACD6), EC 1.1.1.211, 1.1.1.35
   3-Oxotetradecanoyl-CoA + H+ + NADH <-> (S)-3-Hydroxytetradecanoyl-CoA + NAD+  (cytosol)
   Genes: k141_209_91 or k141_369_157

40. 3-hydroxyacyl-CoA dehydrogenase (3-oxotetradecanoyl-CoA) (HACD6i), EC 1.1.1.211, 1.1.1.35
   (S)-3-Hydroxytetradecanoyl-CoA + NAD+ -> 3-Oxotetradecanoyl-CoA + H+ + NADH  (cytosol)
   Genes: k141_209_91 or k141_369_157

41. Acyl-CoA dehydrogenase (octanoyl-CoA) (ACOAD3f), EC 1.3.3.6, 1.3.8.7, 1.3.8.8, 1.3.99.-, 1.3.99.3
   FAD + Octanoyl-CoA (n-C8:0CoA) <-> FADH2 + Trans-Oct-2-enoyl-CoA  (cytosol)
   Genes: k141_714_80 or k141_878_72

42. 3-hydroxyacyl-CoA dehydratase (3-hydroxyoctanoyl-CoA) (ECOAH3), EC 4.2.1.17, 4.2.1.74
   (S)-3-Hydroxyoctanoyl-CoA <-> H2O + Trans-Oct-2-enoyl-CoA  (cytosol)
   Genes: k141_209_91 or k141_362_5 or k141_369_157 or k141_369_78 or k141_59_6 or k141_878_75

43. 3-hydroxyacyl-CoA dehydrogenase (3-oxodecanoyl-CoA) (HACD4), EC 1.1.1.211, 1.1.1.35
   3-Oxodecanoyl-CoA + H+ + NADH <-> (S)-3-Hydroxydecanoyl-CoA + NAD+  (cytosol)
   Genes: k141_209_91 or k141_369_157

44. 3-hydroxyacyl-CoA dehydratase (3-hydroxydecanoyl-CoA) (ECOAH4), EC 4.2.1.17, 4.2.1.74
   (S)-3-Hydroxydecanoyl-CoA <-> Trans-Dec-2-enoyl-CoA + H2O  (cytosol)
   Genes: k141_209_91 or k141_362_5 or k141_369_157 or k141_369_78 or k141_59_6 or k141_878_75

45. Acyl-CoA dehydrogenase (decanoyl-CoA) (ACOAD4f), EC 1.3.99.3
   Decanoyl-CoA (n-C10:0CoA) + FAD <-> Trans-Dec-2-enoyl-CoA + FADH2  (cytosol)
   Genes: k141_714_80 or k141_878_72

46. 3-hydroxyacyl-CoA dehydrogenase (3-oxodecanoyl-CoA) (HACD4i), EC 1.1.1.211, 1.1.1.35
   (S)-3-Hydroxydecanoyl-CoA + NAD+ -> 3-Oxodecanoyl-CoA + H+ + NADH  (cytosol)
   Genes: k141_209_91 or k141_369_157

47. Acyl-CoA dehydrogenase (hexanoyl-CoA) (ACOAD2f), EC 1.3.99.3
   FAD + Hexanoyl-CoA (n-C6:0CoA) <-> FADH2 + Trans-Hex-2-enoyl-CoA  (cytosol)
   Genes: k141_714_80 or k141_878_72

48. 3-hydroxyacyl-CoA dehydratase (3-hydroxyhexanoyl-CoA) (ECOAH2), EC 4.2.1.17, 4.2.1.74
   (S)-3-Hydroxyhexanoyl-CoA <-> H2O + Trans-Hex-2-enoyl-CoA  (cytosol)
   Genes: k141_209_91 or k141_362_5 or k141_369_157 or k141_369_78 or k141_59_6 or k141_878_75

49. 3-hydroxyacyl-CoA dehydrogenase (3-oxooctanoyl-CoA) (HACD3), EC 1.1.1.211, 1.1.1.35
   3-Oxooctanoyl-CoA + H+ + NADH <-> (S)-3-Hydroxyoctanoyl-CoA + NAD+  (cytosol)
   Genes: k141_209_91 or k141_369_157

50. 3-hydroxyacyl-CoA dehydrogenase (3-oxooctanoyl-CoA) (HACD3i), EC 1.1.1.211, 1.1.1.35
   (S)-3-Hydroxyoctanoyl-CoA + NAD+ -> 3-Oxooctanoyl-CoA + H+ + NADH  (cytosol)
   Genes: k141_209_91 or k141_369_157

51. Acyl-CoA dehydrogenase (butanoyl-CoA) (ACOAD1f), EC 1.3.3.6, 1.3.8.1, 1.3.8.7, 1.3.99.-, 1.3.99.3
   Butanoyl-CoA + FAD -> Crotonoyl-CoA + FADH2  (cytosol)
   Genes: k141_714_80 or k141_878_72

52. 3-hydroxyacyl-CoA dehydrogenase (3-oxohexanoyl-CoA) (HACD2), EC 1.1.1.211, 1.1.1.35
   3-Oxohexanoyl-CoA + H+ + NADH <-> (S)-3-Hydroxyhexanoyl-CoA + NAD+  (cytosol)
   Genes: k141_209_91 or k141_369_157

53. 3-hydroxyacyl-CoA dehydrogenase (3-oxohexanoyl-CoA) (HACD2i), EC 1.1.1.211, 1.1.1.35
   (S)-3-Hydroxyhexanoyl-CoA + NAD+ -> 3-Oxohexanoyl-CoA + H+ + NADH  (cytosol)
   Genes: k141_209_91 or k141_369_157

54. 3-hydroxyacyl-CoA dehydrogenase (acetoacetyl-CoA) (HACD1i), EC 1.1.1.35
   (S)-3-Hydroxybutanoyl-CoA + NAD+ -> Acetoacetyl-CoA + H+ + NADH  (cytosol)
   Genes: k141_209_91 or k141_369_157

55. 3-ketoacyl-CoA thiolase (KAT1), EC 2.3.1.9
   Acetoacetyl-CoA + CoA -> 2 Acetyl-CoA  (cytosol)
   Genes: k141_209_90 or k141_369_158 or k141_369_34

56. 3-hydroxyacyl-CoA dehydrogenase (3-oxooctadecanoyl-CoA), peroxisomal (HACD8), EC 1.1.1.35
   3-Oxooctadecanoyl-CoA + H+ + NADH <-> (S)-3-Hydroxyoctadecanoyl-CoA + NAD+  (cytosol)
   Genes: k141_209_91 or k141_369_157

57. 3-hydroxyacyl-CoA dehydrogenase (3-oxooctadecanoyl-CoA) (HACD8i), EC 1.1.1.35
   (S)-3-Hydroxyoctadecanoyl-CoA + NAD+ -> 3-Oxooctadecanoyl-CoA + H+ + NADH  (cytosol)
   Genes: k141_209_91 or k141_369_157 or k141_878_75